One subsystem of Result_S_aureus_iSB619 (ankueken/SCC), a genome-scale metabolic model of Staphylococcus aureus subsp. aureus N315: 7 reactions and 13 genes.

reaction | equation | compartment | EC | gene rule | PMID
catalase | 2 Hydrogen peroxide → 2 H2O + O2 | cytosol | 1.11.1.6 | SA1170 | -
NADH dehydrogenase (demethylmenaquinone-8 & 2.8 protons) | 2-Demethylmenaquinone 8 [cytosol] + 3.8 H+ [cytosol] + NADH [cytosol] → 2-Demethylmenaquinol 8 [cytosol] + 2.8 H+ [extracellular space] + NAD+ [cytosol] | several | 1.6.5.3 | SA0813 and SA1598 and SA0799 and SA0802 and SA0411 and SA0578 | -
NADH dehydrogenase (demethylmenaquinone-8 & 0 protons) | 2-Demethylmenaquinone 8 + H+ + NADH → 2-Demethylmenaquinol 8 + NAD+ | cytosol | 1.6.5.3 | SA0813 and SA1598 and SA0799 and SA0802 and SA0411 and SA0578 | -
superoxide dismutase | 2 H+ + 2 Superoxide anion → Hydrogen peroxide + O2 | cytosol | 1.15.1.1 | (SA1382) or (SA0128) | -
NADH dehydrogenase (menaquinone-8 & 0 protons) | H+ + Menaquinone 8 + NADH → Menaquinol 8 + NAD+ | cytosol | 1.6.5.3 | SA0813 and SA1598 and SA0799 and SA0802 and SA0411 and SA0578 | -
Nitrate reductase (Menaquinol-8) | 2 H+ [cytosol] + Menaquinol 8 [cytosol] + Nitrate [cytosol] → H2O [cytosol] + 2 H+ [extracellular space] + Menaquinone 8 [cytosol] + Nitrite [cytosol] | several | - | (SA2185) and (SA2183) and (SA2184) and (SA2182) | -
NADH dehydrogenase (menaquinone-8 & 2 protons) | 3 H+ [cytosol] + Menaquinone 8 [cytosol] + NADH [cytosol] → 2 H+ [extracellular space] + Menaquinol 8 [cytosol] + NAD+ [cytosol] | several | 1.6.5.3 | SA0813 and SA1598 and SA0799 and SA0802 and SA0411 and SA0578 | -

Subsystem: Oxidative Phosphorylation